filtered-Reactions.tbl (DriesClose/Validation-PaRMMoSaHN): polyhydroxybutanoate biosynthesis
Organism: an organism or community that the file does not name
11 reactions and 5 genes.

1. Acetyl-CoA:acetyl-CoA C-acetyltransferase (rxn00178_c0), EC 2.3.1.16, 2.3.1.9
   2 Acetyl-CoA <-> CoA + Acetoacetyl-CoA  (cytosol)
   Genes: HFBJIN_02335 or HFBJIN_18645

2. (R)-3-Hydroxybutanoyl-CoA:NADP+ oxidoreductase (rxn01453_c0), EC 1.1.1.36
   H+ + NADPH + Acetoacetyl-CoA -> NADP + (R)-3-Hydroxybutanoyl-CoA  (cytosol)
   Genes: HFBJIN_05825 or HFBJIN_19930

3. (S)-3-Hydroxybutanoyl-CoA:NADP+ oxidoreductase (rxn03861_c0), EC 1.1.1.157
   2 H+ + NADPH + Acetoacetyl-CoA -> NADP + 3-Hydroxybutanoyl-CoA  (cytosol)
   Genes: HFBJIN_01740 or HFBJIN_05825 or HFBJIN_19930

4. 3_Hydroxybutyryl_CoA_reductase (rxn11381_c0), EC 1.1.1.36
   NAD + M_3_Hydroxybutyryl_CoA <-> 2 H+ + NADH + Acetoacetyl-CoA  (cytosol)
   Genes: HFBJIN_05825 or HFBJIN_19930

5. butanoyl-CoA:acetyl-CoA C-butanoyltransferase (rxn00874_c0), EC 2.3.1.9, 2.3.1.16
   Acetyl-CoA + Butyryl-CoA <-> CoA + 3-Oxohexanoyl-CoA  (cytosol)
   Genes: HFBJIN_02335 or HFBJIN_18645

6. (3R)-3-Hydroxyacyl-CoA:NADP+ oxidoreductase (rxn12770_c0), EC 1.1.1.36
   H+ + NADPH + 3-Oxohexanoyl-CoA <-> NADP + (R)-Hydroxyhexanoyl-CoA  (cytosol)
   Genes: HFBJIN_05825 or HFBJIN_19930

7. (3R)-3-Hydroxyacyl-CoA:NADP+ oxidoreductase (rxn06038_c0), EC 1.1.1.36
   NADP + (R)-3-Hydroxyacyl-CoA <-> H+ + NADPH + 3-Oxoacyl-CoA  (cytosol)
   Genes: HFBJIN_05825 or HFBJIN_19930

8. (3R)-3-Hydroxyacyl-CoA:NADP+ oxidoreductase (rxn12767_c0), EC 1.1.1.36
   H+ + NADPH + 3-Oxodecanoyl-CoA <-> NADP + (R)-Hydroxydecanoyl-CoA  (cytosol)
   Genes: HFBJIN_05825 or HFBJIN_19930

9. (R)-Hydroxyacyl-CoA:NADP oxidoreductase (rxn12768_c0), EC 1.1.1.36
   H+ + NADPH + 3-Oxododecanoyl-CoA <-> NADP + (R)-3-Hydroxydodecanoyl-CoA  (cytosol)
   Genes: HFBJIN_05825 or HFBJIN_19930

10. (3R)-3-Hydroxyacyl-CoA:NADP+ oxidoreductase (rxn12769_c0), EC 1.1.1.36
   H+ + NADPH + 3-Oxotetradecanoyl-CoA <-> NADP + (R)-3-hydroxytetradecanoyl-coa  (cytosol)
   Genes: HFBJIN_05825 or HFBJIN_19930

11. (3R)-3-Hydroxyacyl-CoA:NADP+ oxidoreductase (rxn12771_c0), EC 1.1.1.36
   H+ + NADPH + 3-Oxooctanoyl-CoA <-> NADP + (R)-Hydroxyoctanoyl-CoA  (cytosol)
   Genes: HFBJIN_05825 or HFBJIN_19930